A KEGG organism pathway
Organism: Klebsiella pneumoniae subsp. rhinoscleromatis SB3432 (Prokaryotes > Bacteria > Enterobacteria > Klebsiella)
Projected from a reference pathway through KEGG orthologs, so not all of it need apply to this organism.

Interactions and regulation (reference wiring, genes placed by orthology)
iscS activates unnamed protein product.
iscS activates tusA.
tusA activates tusD.
tusD activates tusC and tusE.
tusE activates mnmA by binding.
moaD binds moeB.
moaD activates moaE.
unnamed protein product is linked to iscS (relation type not given).
iscS activates moeB.
tusB activates tusC.
iscS activates thiI.
thiI binds thiF.
thiS activates thiF.

Genes
iscS (KPR_1413): highly similar to cysteine desulfurase from Klebsiella pneumoniae subsp. pneumoniae strain ATCC 700721 - MGH 78578 (sp|A6TCF1) [K04487; EC 2.8.1.7]
unnamed protein product (KPR_1424): highly similar to C-terminal region of 3-mercaptopyruvate sulfurtransferase from Escherichia coli O6 (tr|Q8FF51) [K01011; EC 2.8.1.1, 2.8.1.2]
tusA (KPR_5081): highly similar to sulfurtransferase TusA from tRNA 2-thiouridine synthesizing protein A from Klebsiella pneumoniae subsp. pneumoniae strain ATCC 700721 - MGH 78578 (sp|A6TF89) [K04085; EC 2.8.1.-]
tusB (KPR_0744): highly similar to protein TusB from Klebsiella pneumoniae subsp. pneumoniae strain ATCC 700721 - MGH 78578 (sp|A6TEY1) [K07237]
tusC (KPR_0743): highly similar to protein TusC from Klebsiella pneumoniae subsp. pneumoniae strain ATCC 700721 - MGH 78578 (sp|A6TEY2) [K07236]
tusD (KPR_0742): highly similar to sulfurtransferase TusD from Klebsiella pneumoniae subsp. pneumoniae strain ATCC 700721 - MGH 78578 (sp|A6TEY3) [K07235; EC 2.8.1.-]
tusE (KPR_3518): highly similar to sulfurtransferase TusE from Salmonella typhimurium (sp|Q7CQS8) [K11179; EC 2.8.1.-]
mnmA (KPR_2186): highly similar to tRNA-specific 2-thiouridylase MnmA from Klebsiella pneumoniae subsp. pneumoniae strain ATCC 700721 - MGH 78578 (sp|A6T7K3) [K00566; EC 2.8.1.13]
moaE (KPR_3774): highly similar to molybdopterin synthase, large subunit from Escherichia coli O127:H6 strain E2348-69 - EPEC (tr|B7ULY2) [K03635; EC 2.8.1.12]
moaA (KPR_3778): highly similar to molybdenum cofactor biosynthesis protein A from Klebsiella pneumoniae subsp. pneumoniae strain ATCC 700721 - MGH 78578 (sp|A6T6M5) [K03639; EC 4.1.99.22]
moaD (KPR_3775): highly similar to molybdenum cofactor biosynthesis protein D from Escherichia coli B088 (tr|D6HUE9) [K03636]
unnamed protein product (KPR_2258): highly similar to putative thiosulfate sulfur transferase from Escherichia coli (tr|C3T762) [K21028; EC 2.8.1.11]
moeB (KPR_3727): highly similar to sulfur carrier protein MoaD adenylyltransferase from Escherichia coli strain K12 (sp|P12282) [K21029; EC 2.7.7.80]
moaC (KPR_3776): highly similar to molybdenum cofactor biosynthesis protein C from Klebsiella pneumoniae subsp. pneumoniae strain ATCC 700721 - MGH 78578 (sp|A6T6M7) [K03637; EC 4.6.1.17]
mog (KPR_0943): highly similar to molybdopterin adenylyltransferase from Shigella flexneri (sp|P0AF05) [K03831; EC 2.7.7.75]
moaB (KPR_3777): highly similar to molybdenum cofactor biosynthesis protein B from Escherichia coli strain ATCC 33849 - DSM 4235 - NCIB 12045 - K12 - DH1 (tr|C9R0J5) [K03638; EC 2.7.7.75]
thiI (KPR_4346): highly similar to tRNA sulfurtransferase from Klebsiella pneumoniae subsp. pneumoniae strain ATCC 700721 - MGH 78578 (sp|A6T5F6) [K03151; EC 2.8.1.4]
thiS (KPR_0311): similar to sulfur carrier protein ThiS from Escherichia coli O150:H5 strain SE15 (tr|D2NEM7) [K03154]
thiF (KPR_0312): highly similar to sulfur carrier protein ThiS adenylyltransferase from Escherichia coli strain K12 (sp|P30138) [K03148; EC 2.7.7.73]

Name of this pathway: Sulfur relay system - Klebsiella pneumoniae subsp. rhinoscleromatis SB3432
KEGG pathway kpr04122
Class: Genetic Information Processing > Folding, sorting and degradation
